Pyruvate metabolism in Lactobacillus johnsonii
Subsystem of Lactobacillus johnsonii strain An197 (Tjmoutinho/Lactobacillus), a genome-scale metabolic model of Lactobacillus johnsonii. It holds 7 reactions and 9 genes.
The model file names no subsystems; reactions are grouped by the subsystem or pathway that their identifiers have in BiGG, VMH, KEGG or MetaCyc, so a group may be only a fragment of its pathway.

1. (R)-Lactate:ferricytochrome-c 2-oxidoreductase, EC 1.1.2.4
   2 Cytochrome c3+ + D-Lactate <-> Pyruvate + 2 H+ + 2 Cytochrome c2+  (cytosol)
   Genes: 33959_._305_._peg_._890

2. Pyruvate:oxygen 2-oxidoreductase (phosphorylating), EC 1.2.3.3
   O2 + Phosphate + Pyruvate + H+ -> CO2 + H2O2 + Acetylphosphate  (cytosol)
   Genes: 33959_._305_._peg_._1231

3. (R)-Lactate:NAD+ oxidoreductase, EC 1.1.1.28
   NAD + D-Lactate <-> NADH + Pyruvate + H+  (cytosol)
   Genes: 33959_._305_._peg_._890 or 33959_._305_._peg_._890

4. (S)-Lactate:ferricytochrome-c 2-oxidoreductase, EC 1.1.2.3
   2 Cytochrome c3+ + L-Lactate <-> Pyruvate + 2 H+ + 2 Cytochrome c2+  (cytosol)
   Genes: 33959_._305_._peg_._1207 or 33959_._305_._peg_._1477 or 33959_._305_._peg_._1725 or 33959_._305_._peg_._30

5. phosphate:oxaloacetate carboxy-lyase (adding phosphate;phosphoenolpyruvate-forming), EC 4.1.1.31
   Phosphate + Oxaloacetate + H+ <-> H2O + CO2 + Phosphoenolpyruvate  (cytosol)
   Genes: 33959_._305_._peg_._1026

6. oxaloacetate carboxy-lyase (pyruvate-forming), EC 1.1.1.38, 1.1.1.40, 4.1.1.112
   Oxaloacetate + H+ -> CO2 + Pyruvate  (cytosol)
   Genes: 33959_._305_._peg_._565

7. (S)-lactate acetaldehyde-lyase (formate-forming), EC 4.1.2.36
   L-Lactate <-> Formate + Acetaldehyde  (cytosol)
   Genes: 33959_._305_._peg_._102

Genes: 33959_._305_._peg_._1231, 33959_._305_._peg_._890, 33959_._305_._peg_._1026, 33959_._305_._peg_._565, 33959_._305_._peg_._1207, 33959_._305_._peg_._1477, 33959_._305_._peg_._1725, 33959_._305_._peg_._30, 33959_._305_._peg_._102